One subsystem of AGORA2 Escherichia coli KTE143, a genome-scale metabolic model of Escherichia coli KTE143, version 2.01: 29 reactions and 53 genes.

1. 2-dehydro-3-deoxy-D-pentonate aldolase
   2-Dehydro-3-deoxy-L-pentonate <-> glycolaldehyde + Pyruvate  (cytosol)
   Genes: WP_001572086.1 or WP_001116112.1

2. 2-Dehydro-3-deoxy-D-fuconate glycolaldehyde
   2-Dehydro-3-deoxy-D-fuconate <-> (R)-lactaldehyde + Pyruvate  (cytosol)
   Genes: WP_001116112.1 or WP_001572086.1

3. lacaldehyde reductase (R-propane-1,2-diol forming), EC 1.1.1.77
   proton + (R)-lactaldehyde + Nicotinamide adenine dinucleotide - reduced <-> (R)-propane-1,2-diol + Nicotinamide adenine dinucleotide  (cytosol)
   Genes: A1YW_RS08295 or WP_001571828.1
   MetaNetX MNXR30684

4. arabinose-5-phosphate isomerase, EC 5.3.1.13
   D-ribulose 5-phosphate(2-) <-> D-Arabinose 5-phosphate  (cytosol)
   Genes: (A1YW_RS08205 or A1YW_RS05870 or A1YW_RS07090) or A1YW_RS08055
   MetaNetX MNXR300

5. ATP:D-arabinose 5-phosphotransferase
   D-Arabinose + ATP <-> ADP + D-Arabinose 5-phosphate + proton  (cytosol)
   Genes: A1YW_RS03720 or A1YW_RS02495
   MetaNetX MNXR8073

6. altronate hydrolase, EC 4.2.1.7
   D-Altronate -> 2-Dehydro-3-deoxy-D-gluconate + Water  (cytosol)
   Genes: A1YW_RS06385 or WP_001199369.1
   MetaNetX MNXR686

7. 2-dehydro-3-deoxygluconokinase, EC 2.7.1.178, 2.7.1.45
   2-Dehydro-3-deoxy-D-gluconate + ATP -> 2-Dehydro-3-deoxy-D-gluconate 6-phosphate + ADP + proton  (cytosol)
   Genes: A1YW_RS04205

8. 2-deoxy-D-gluconate 3-dehydrogenase
   2-Dehydro-3-deoxy-D-gluconate + Nicotinamide adenine dinucleotide <-> 2,5-Diketo-3-deoxy-D-gluconate + proton + Nicotinamide adenine dinucleotide - reduced  (cytosol)
   Genes: WP_000603518.1 or A1YW_RS08060

9. L-arabinose isomerase, EC 5.3.1.4
   L-arabinose <-> L-Ribulose  (cytosol)
   Genes: (A1YW_RS22230 or WP_000151734.1) or (A1YW_RS14120 or A1YW_RS11970 or WP_001170681.1)
   MetaNetX MNXR5440

10. 2-deoxy-D-gluconate 3-dehydrogenase
   2-Deoxy-D-gluconate + Nicotinamide adenine dinucleotide <-> 3-Dehydro-2-deoxy-D-gluconate + proton + Nicotinamide adenine dinucleotide - reduced  (cytosol)
   Genes: WP_000603518.1 or A1YW_RS08060

11. D ribose aldose ketose isomerase
   D-ribose <-> D-ribulose  (cytosol)
   Genes: A1YW_RS15770
   MetaNetX MNXR71594

12. L-Galactono-1,4-lactone:oxygen 3-oxidoreductase
   L-Galactono-1,4-lactone + O2 <-> L-ascorbate + Hydrogen peroxide + proton  (cytosol)
   Genes: WP_000853963.1

13. D-Galactono-1,4-lactone hydroxyacylhydrolase
   gamma-D-Galactonolactone + Water <-> D-Galactonate + proton  (cytosol)
   Genes: WP_000635545.1

14. ATP:D-galacturonate 1-phosphotransferase
   ATP + D-Galacturonate <-> ADP + D-Galacturonate 1-phosphate  (cytosol)
   Genes: WP_001295424.1

15. glucuronate isomerase (D-glucuronate), EC 5.3.1.12
   D-glucuronate <-> D-Fructuronate  (cytosol)
   Genes: A1YW_RS06380 or WP_000187442.1
   MetaNetX MNXR2849

16. Mannonate oxidoreductase, EC 1.1.1.57
   D-Mannonate + Nicotinamide adenine dinucleotide <-> D-Fructuronate + proton + Nicotinamide adenine dinucleotide - reduced  (cytosol)
   Genes: A1YW_RS06780 or WP_001091913.1 or WP_000208180.1 or A1YW_RS14570 or A1YW_RS22910 or WP_000527820.1
   MetaNetX MNXR3421

17. glucuronate isomerase (D-galacturonate), EC 5.3.1.12
   D-Galacturonate <-> D-Tagaturonate  (cytosol)
   Genes: A1YW_RS06380 or WP_000187442.1
   MetaNetX MNXR84894

18. tagaturonate reductase, EC 1.1.1.58
   D-Altronate + Nicotinamide adenine dinucleotide <-> proton + Nicotinamide adenine dinucleotide - reduced + D-Tagaturonate  (cytosol)
   Genes: A1YW_RS14705 or WP_000854645.1
   MetaNetX MNXR4977

19. 3-keto-L-gulonate 6-phosphate decarboxylase, EC 4.1.1.85
   3-keto-L-gulonate-6-phosphate + proton -> Carbon dioxide + L-Xylulose 5-phosphate  (cytosol)
   Genes: A1YW_RS00395
   MetaNetX MNXR3177

20. L-ribulose-5-phosphate 3-epimerase, EC 5.1.3.22, 5.-.-.-
   L-Ribulose 5-phosphate <-> L-Xylulose 5-phosphate  (cytosol)
   Genes: 1182723.3.3943_38.peg
   MetaNetX MNXR5347

21. D-mannonate hydrolyase, EC 4.2.1.8
   D-Mannonate -> 2-Dehydro-3-deoxy-D-gluconate + Water  (cytosol)
   Genes: WP_000438591.1 or A1YW_RS22915
   MetaNetX MNXR3617

22. ATP:D-ribulose-5-phosphate 1-phosphotransferase, EC 2.7.1.19
   ATP + D-ribulose 5-phosphate(2-) <-> ADP + proton + D-Ribulose 1,5-bisphosphate  (cytosol)
   Genes: WP_001274680.1 or A1YW_RS22610
   MetaNetX MNXR8268

23. L-ribulose-phosphate 4-epimerase, EC 5.1.3.4
   L-Ribulose 5-phosphate <-> D-xylulose 5-phosphate(2-)  (cytosol)
   Genes: WP_001170800.1 or WP_000893160.1 or A1YW_RS22235 or WP_000888679.1
   MetaNetX MNXR4588

24. Rhamnulokinase, EC 2.7.1.5
   ATP + L-xylulose <-> ADP + proton + L-Xylulose 1-phosphate  (cytosol)
   Genes: A1YW_RS02145 or WP_001572154.1
   MetaNetX MNXR73818

25. UDP-glucose 4,6-hydro-lyase (UDP-4-dehydro-6-deoxy-D-glucose-forming)
   UDPglucose <-> Water + UDP-4-dehydro-6-deoxy-D-glucose  (cytosol)
   Genes: A1YW_RS22915 or WP_000438591.1

26. UDPglucoseNAD+ oxidoreductase, EC 1.1.1.22
   Water + 2 Nicotinamide adenine dinucleotide + UDPglucose <-> 3 proton + 2 Nicotinamide adenine dinucleotide - reduced + UDP-D-glucuronate  (cytosol)
   Genes: WP_001571610.1 or A1YW_RS12065
   MetaNetX MNXR70030

27. xylose isomerase, EC 5.3.1.5
   aldehydo-D-xylose <-> D-xylulose  (cytosol)
   Genes: (A1YW_RS04005 or WP_001149592.1) or (A1YW_RS01485 or WP_000789981.1)
   MetaNetX MNXR93714

28. 3-Dehydro-L-gulonate:NAD+ 2-oxidoreductase, EC 1.1.1.130
   3-dehydro-L-gulonate + Nicotinamide adenine dinucleotide phosphate <-> (4R,5S)-4,5,6-trihydroxy-2,3-dioxohexanoate + proton + Nicotinamide adenine dinucleotide phosphate - reduced  (cytosol)
   Genes: A1YW_RS03935 or A1YW_RS03935
   MetaNetX MNXR5409

29. 2,3 dioxo-L-gulonate reductase, EC 1.1.1.-
   (4R,5S)-4,5,6-trihydroxy-2,3-dioxohexanoate + proton + Nicotinamide adenine dinucleotide - reduced -> 3-dehydro-L-gulonate + Nicotinamide adenine dinucleotide  (cytosol)
   Genes: A1YW_RS03935 or A1YW_RS03935
   MetaNetX MNXR1722

Subsystem: Pentose and glucuronate interconversions